One subsystem of 2702.149 (emmamglass/bacterialvaginosis_interactions), a genome-scale metabolic model of Gardnerella vaginalis: 3 reactions and 4 genes.
The model file names no subsystems; reactions are grouped by the subsystem or pathway that their identifiers have in BiGG, VMH, KEGG or MetaCyc, so a group may be only a fragment of its pathway.
Gene identifiers with a prefix, such as gva:HMPREF0424_0902, appear to be sequence matches in KEGG and can belong to other species.

1. Transketolase, Putative, EC 2.2.1.1
   D-fructose-6-phosphate + Glyceraldehyde3-phosphate <=> D-Erythrose4-phosphate + D-Xylulose5-phosphate  (cytosol)
   Genes: gva:HMPREF0424_0902 or apv:Apar_0129

2. Sedoheptulose 1,7-Bisphosphate D-Glyceraldehyde-3-Phosphate-Lyase, EC 4.1.2.-, 4.1.2.13
   Glycerone-phosphate + D-Erythrose4-phosphate <=> Sedoheptulose 1,7-bisphosphate  (cytosol)
   Genes: gvg:HMPREF0421_20056

3. D-fructose-6-phosphate D-erythrose-4-phosphate-lyase (adding phosphate, acetyl-phosphate-forming), EC 4.1.2.22
   6-O-phosphonato-beta-D-fructofuranose + Phosphate => H2O + Acetylphosphate + D-Erythrose4-phosphate  (cytosol)
   Genes: gvg:HMPREF0421_20576

Subsystem: Carbon fixation in photosynthetic organisms